A KEGG organism pathway
Organism: Achromobacter xylosoxidans A8 (Prokaryotes > Bacteria > Betaproteobacteria > Achromobacter) (part 1 of 2)
Genes are placed on KEGG's reference pathway by orthology. The organism may not use every step.

Reaction sequence 1
(1) L-Glutamate => L-Glutamyl-tRNA(Glu). tRNA(Glu) + L-Glutamate + ATP <=> L-Glutamyl-tRNA(Glu) + Diphosphate + AMP (R05578, EC 6.1.1.17). Catalysed by glutamyl-tRNA synthetase: gltX (AXYL_00646).
(2) L-Glutamyl-tRNA(Glu) => (S)-4-Amino-5-oxopentanoate. L-Glutamyl-tRNA(Glu) + NADPH + H+ <=> (S)-4-Amino-5-oxopentanoate + tRNA(Glu) + NADP+ (R04109, EC 1.2.1.70). Catalysed by glutamyl-tRNA reductase: hemA (AXYL_05961).
(3) (S)-4-Amino-5-oxopentanoate => 5-Aminolevulinate. 5-Aminolevulinate <=> (S)-4-Amino-5-oxopentanoate (R02272, EC 5.4.3.8). Catalysed by glutamate-1-semialdehyde 2,1-aminomutase: hemL (AXYL_00600).
(4) 5-Aminolevulinate => Porphobilinogen. 2 5-Aminolevulinate <=> Porphobilinogen + 2 H2O (R00036, EC 4.2.1.24). Catalysed by porphobilinogen synthase: hemB (AXYL_06408).
(5) Porphobilinogen => Hydroxymethylbilane. 4 Porphobilinogen + H2O <=> Hydroxymethylbilane + 4 Ammonia (R00084, EC 2.5.1.61). Catalysed by hydroxymethylbilane synthase: hemC (AXYL_01881).
(6) Hydroxymethylbilane => Uroporphyrinogen III. Hydroxymethylbilane <=> Uroporphyrinogen III + H2O (R03165, EC 4.2.1.75). Catalysed by uroporphyrinogen-III synthase: hemD (AXYL_01882).
(7) Uroporphyrinogen III => Coproporphyrinogen III. Uroporphyrinogen III <=> Coproporphyrinogen III + 4 CO2 (R03197, EC 4.1.1.37). Catalysed by uroporphyrinogen decarboxylase: hemE (AXYL_00380).
(8) Coproporphyrinogen III => Protoporphyrinogen IX. Coproporphyrinogen III + Oxygen <=> Protoporphyrinogen IX + 2 CO2 + 2 H2O (R03220, EC 1.3.3.3). Catalysed by coproporphyrinogen III oxidase: hemF (AXYL_02108). Alternatively: Coproporphyrinogen III + 2 S-Adenosyl-L-methionine <=> Protoporphyrinogen IX + 2 CO2 + 2 L-Methionine + 2 5'-Deoxyadenosine (R06895, EC 1.3.98.3). Catalysed by oxygen-independent coproporphyrinogen III oxidase: hemN1 (AXYL_02260).
(9) Protoporphyrinogen IX => Protoporphyrin. Protoporphyrinogen IX + 3 Acceptor <=> Protoporphyrin + 3 Reduced acceptor (R12605, EC 1.3.99.-). Catalysed by protoporphyrinogen IX oxidase: AXYL_01623, AXYL_04297.
(10) Protoporphyrin => Heme. Protoporphyrin + Fe2+ <=> Heme + 2 H+ (R00310, EC 4.98.1.1). Catalysed by protoporphyrin/coproporphyrin ferrochelatase: hemH (AXYL_01168).

Reaction sequence 2
(1) Malonyl-[acyl-carrier protein] => Malonyl-[acp] methyl ester. S-Adenosyl-L-methionine + Malonyl-[acyl-carrier protein] <=> S-Adenosyl-L-homocysteine + Malonyl-[acp] methyl ester (R09543, EC 2.1.1.197). Catalysed by malonyl-CoA O-methyltransferase: bioD (AXYL_04369), AXYL_06078.
(2) Malonyl-[acp] methyl ester => 3-Ketoglutaryl-[acp] methyl ester. Malonyl-[acp] methyl ester + Malonyl-[acyl-carrier protein] <=> 3-Ketoglutaryl-[acp] methyl ester + CO2 + Acyl-carrier protein (R10115, EC 2.3.1.179, 2.3.1.41). Catalysed by 3-oxoacyl-[acyl-carrier-protein] synthase I: AXYL_02348; 3-oxoacyl-[acyl-carrier-protein] synthase II: fabF (AXYL_01549), AXYL_02345.
(3) 3-Ketoglutaryl-[acp] methyl ester => 3-Hydroxyglutaryl-[acp] methyl ester. 3-Ketoglutaryl-[acp] methyl ester + NADPH + H+ <=> 3-Hydroxyglutaryl-[acp] methyl ester + NADP+ (R10116, EC 1.1.1.100). Catalysed by 3-oxoacyl-[acyl-carrier protein] reductase: fabG1 (AXYL_00259), AXYL_00522, phbB1 (AXYL_00540), AXYL_00804, AXYL_00847, fabG2 (AXYL_01547), fabG3 (AXYL_01697), fabG5 (AXYL_02346), AXYL_02490, AXYL_02609, AXYL_02888, fabG6 (AXYL_03000), fabG7 (AXYL_03433), AXYL_03788, AXYL_03872, AXYL_04183, AXYL_04787, AXYL_04869, fabG8 (AXYL_04943), fabG9 (AXYL_05472), AXYL_05809, AXYL_05924, AXYL_05949, AXYL_06098.
(4) 3-Hydroxyglutaryl-[acp] methyl ester => Enoylglutaryl-[acp] methyl ester. 3-Hydroxyglutaryl-[acp] methyl ester <=> Enoylglutaryl-[acp] methyl ester + H2O (R10117, EC 4.2.1.59). Catalysed by 3-hydroxyacyl-[acyl-carrier-protein] dehydratase: fabZ (AXYL_02812).
(5) Enoylglutaryl-[acp] methyl ester => Glutaryl-[acp] methyl ester. Enoylglutaryl-[acp] methyl ester + NADPH + H+ <=> Glutaryl-[acp] methyl ester + NADP+ (R10118, EC 1.3.1.10). Catalysed by enoyl-[acyl-carrier protein] reductase I: AXYL_00692, AXYL_05113.
(6) Glutaryl-[acp] methyl ester => 3-Ketopimeloyl-[acp] methyl ester. Glutaryl-[acp] methyl ester + Malonyl-[acyl-carrier protein] <=> 3-Ketopimeloyl-[acp] methyl ester + CO2 + Acyl-carrier protein (R10119, EC 2.3.1.179, 2.3.1.41). Catalysed by 3-oxoacyl-[acyl-carrier-protein] synthase I: AXYL_02348; 3-oxoacyl-[acyl-carrier-protein] synthase II: fabF, AXYL_02345.
(7) 3-Ketopimeloyl-[acp] methyl ester => 3-Hydroxypimeloyl-[acp] methyl ester. 3-Ketopimeloyl-[acp] methyl ester + NADPH + H+ <=> 3-Hydroxypimeloyl-[acp] methyl ester + NADP+ (R10120, EC 1.1.1.100). Catalysed by 3-oxoacyl-[acyl-carrier protein] reductase: fabG1, AXYL_00522, phbB1, AXYL_00804, AXYL_00847, fabG2, fabG3, fabG5, AXYL_02490, AXYL_02609, AXYL_02888, fabG6, fabG7, AXYL_03788, AXYL_03872, AXYL_04183, AXYL_04787, AXYL_04869, fabG8, fabG9, AXYL_05809, AXYL_05924, AXYL_05949, AXYL_06098.
(8) 3-Hydroxypimeloyl-[acp] methyl ester => Enoylpimeloyl-[acp] methyl ester. 3-Hydroxypimeloyl-[acp] methyl ester <=> Enoylpimeloyl-[acp] methyl ester + H2O (R10121, EC 4.2.1.59). Catalysed by 3-hydroxyacyl-[acyl-carrier-protein] dehydratase: fabZ.
(9) Enoylpimeloyl-[acp] methyl ester => Pimeloyl-[acyl-carrier protein] methyl ester. Enoylpimeloyl-[acp] methyl ester + NADPH + H+ <=> Pimeloyl-[acyl-carrier protein] methyl ester + NADP+ (R10122, EC 1.3.1.10). Catalysed by enoyl-[acyl-carrier protein] reductase I: AXYL_00692, AXYL_05113.
(10) Pimeloyl-[acyl-carrier protein] methyl ester => Pimeloyl-[acyl-carrier protein]. Pimeloyl-[acyl-carrier protein] methyl ester + H2O <=> Pimeloyl-[acyl-carrier protein] + Methanol (R09725, EC 3.1.1.85). Catalysed by pimeloyl-[acyl-carrier protein] methyl ester esterase: AXYL_04368.

Reaction sequence 3
(1) Chorismate <=> 4-Hydroxybenzoate. 4-Hydroxybenzoate + Pyruvate <=> Chorismate (R01302, EC 4.1.3.40). Catalysed by chorismate lyase: AXYL_02700.
(2) 4-Hydroxybenzoate + all-trans-Polyprenyl diphosphate => 4-Hydroxy-3-polyprenylbenzoate. all-trans-Polyprenyl diphosphate + 4-Hydroxybenzoate <=> 4-Hydroxy-3-polyprenylbenzoate + Diphosphate (R05000, EC 2.5.1.39). Catalysed by 4-hydroxybenzoate polyprenyltransferase: ubiA (AXYL_06333).
(3) 4-Hydroxy-3-polyprenylbenzoate => 2-Polyprenylphenol. 2-Polyprenylphenol + CO2 <=> 4-Hydroxy-3-polyprenylbenzoate (R04985, EC 4.1.1.98). Catalysed by 4-hydroxy-3-polyprenylbenzoate decarboxylase: ubiD1 (AXYL_05125); flavin prenyltransferase: ubiD2 (AXYL_05957).
(4) 2-Polyprenylphenol => 2-Polyprenyl-6-hydroxyphenol. 2-Polyprenylphenol + NADPH + H+ + Oxygen <=> 2-Polyprenyl-6-hydroxyphenol + NADP+ + H2O (R08768, EC 1.14.13.240). Catalysed by 2-polyprenylphenol 6-hydroxylase: AXYL_00345.
(5) 2-Polyprenyl-6-hydroxyphenol => 2-Polyprenyl-6-methoxyphenol. 2-Polyprenyl-6-hydroxyphenol + S-Adenosyl-L-methionine <=> 2-Polyprenyl-6-methoxyphenol + S-Adenosyl-L-homocysteine (R08769, EC 2.1.1.222). Catalysed by 2-polyprenyl-6-hydroxyphenyl methylase / 3-demethylubiquinone-9 3-methyltransferase: ubiG (AXYL_01708).
(6) 2-Polyprenyl-6-methoxyphenol => 2-Methoxy-6-all-trans-polyprenyl-1,4-benzoquinol. 2-Polyprenyl-6-methoxyphenol + Oxygen <=> 2-Methoxy-6-all-trans-polyprenyl-1,4-benzoquinol + H2O (R12658, EC 1.14.13.-). Catalysed by 2-octaprenyl-6-methoxyphenol hydroxylase: AXYL_00994.
(7) 2-Methoxy-6-all-trans-polyprenyl-1,4-benzoquinol => 5-Methoxy-2-methyl-3-(all-trans-polyprenyl)benzene-1,4-diol. S-Adenosyl-L-methionine + 2-Methoxy-6-all-trans-polyprenyl-1,4-benzoquinol <=> S-Adenosyl-L-homocysteine + 5-Methoxy-2-methyl-3-(all-trans-polyprenyl)benzene-1,4-diol (R09737, EC 2.1.1.201). Catalysed by demethylmenaquinone methyltransferase / 2-methoxy-6-polyprenyl-1,4-benzoquinol methylase: ubiE (AXYL_00497).
(8) 5-Methoxy-2-methyl-3-(all-trans-polyprenyl)benzene-1,4-diol => 3-Demethylubiquinol. 5-Methoxy-2-methyl-3-(all-trans-polyprenyl)benzene-1,4-diol + Reduced acceptor + Oxygen <=> 3-Demethylubiquinol + Acceptor + H2O (R12067, EC 1.14.99.60). Catalysed by 3-demethoxyubiquinol 3-hydroxylase: AXYL_05618.
(9) 3-Demethylubiquinol => Ubiquinol. S-Adenosyl-L-methionine + 3-Demethylubiquinol <=> S-Adenosyl-L-homocysteine + Ubiquinol (R12657, EC 2.1.1.64). Catalysed by 2-polyprenyl-6-hydroxyphenyl methylase / 3-demethylubiquinone-9 3-methyltransferase: ubiG.

Reaction sequence 4
(1) L-Glutamyl-tRNA(Glu) => (S)-4-Amino-5-oxopentanoate. Reaction R04109 (hemA), as in step 2 of reaction sequence 1.
(2) (S)-4-Amino-5-oxopentanoate => 5-Aminolevulinate. Reaction R02272 (hemL), as in step 3 of reaction sequence 1.
(3) 5-Aminolevulinate => Porphobilinogen. Reaction R00036 (hemB), as in step 4 of reaction sequence 1.
(4) Porphobilinogen => Hydroxymethylbilane. Reaction R00084 (hemC), as in step 5 of reaction sequence 1.
(5) Hydroxymethylbilane => Uroporphyrinogen III. Reaction R03165 (hemD), as in step 6 of reaction sequence 1.
(6) Uroporphyrinogen III => Precorrin 2. 2 S-Adenosyl-L-methionine + Uroporphyrinogen III <=> 2 S-Adenosyl-L-homocysteine + Precorrin 2 (R03194, EC 2.1.1.107). Catalysed by uroporphyrin-III C-methyltransferase / precorrin-2 dehydrogenase / sirohydrochlorin ferrochelatase: cobA (AXYL_05137); uroporphyrin-III C-methyltransferase: AXYL_01883.
(7) Precorrin 2 => Sirohydrochlorin. Precorrin 2 + NAD+ <=> Sirohydrochlorin + NADH + H+ (R03947, EC 1.3.1.76). Catalysed by uroporphyrin-III C-methyltransferase / precorrin-2 dehydrogenase / sirohydrochlorin ferrochelatase: cobA.
(8) Sirohydrochlorin => Siroheme. Siroheme + 2 H+ <=> Fe2+ + Sirohydrochlorin (R02864, EC 4.99.1.4). Catalysed by uroporphyrin-III C-methyltransferase / precorrin-2 dehydrogenase / sirohydrochlorin ferrochelatase: cobA.

Reaction sequence 5
(1) Chorismate <=> 4-Hydroxybenzoate. Reaction R01302 (AXYL_02700), as in step 1 of reaction sequence 3.
(2) 4-Hydroxybenzoate + all-trans-Polyprenyl diphosphate => 4-Hydroxy-3-polyprenylbenzoate. Reaction R05000 (ubiA), as in step 2 of reaction sequence 3.
(3) 4-Hydroxy-3-polyprenylbenzoate => 2-Polyprenylphenol. Reaction R04985 (ubiD1, ubiD2), as in step 3 of reaction sequence 3.
(4) 2-Polyprenylphenol => 2-Polyprenyl-6-hydroxyphenol. 2-Polyprenylphenol + Prephenate + Acceptor <=> 2-Polyprenyl-6-hydroxyphenol + Phenylpyruvate + CO2 + Reduced acceptor (R13439, EC 1.97.1.15). Catalysed by 2-(all-trans-polyprenyl)phenol 6-hydroxylase (prephenate) UbiU: AXYL_02973; 2-(all-trans-polyprenyl)phenol 6-hydroxylase (prephenate) UbiV: AXYL_02974.
(5) 2-Polyprenyl-6-hydroxyphenol => 2-Polyprenyl-6-methoxyphenol. Reaction R08769 (ubiG), as in step 5 of reaction sequence 3.
(6) 2-Polyprenyl-6-methoxyphenol => 2-Methoxy-6-all-trans-polyprenyl-1,4-benzoquinol. 2-Polyprenyl-6-methoxyphenol + Prephenate + Acceptor <=> 2-Methoxy-6-all-trans-polyprenyl-1,4-benzoquinol + Phenylpyruvate + CO2 + Reduced acceptor (R13440, EC 1.97.1.15). Catalysed by 2-(all-trans-polyprenyl)phenol 6-hydroxylase (prephenate) UbiU: AXYL_02973; 2-(all-trans-polyprenyl)phenol 6-hydroxylase (prephenate) UbiV: AXYL_02974.
(7) 2-Methoxy-6-all-trans-polyprenyl-1,4-benzoquinol => 5-Methoxy-2-methyl-3-(all-trans-polyprenyl)benzene-1,4-diol. Reaction R09737 (ubiE), as in step 7 of reaction sequence 3.
(8) 5-Methoxy-2-methyl-3-(all-trans-polyprenyl)benzene-1,4-diol => 3-Demethylubiquinol. 5-Methoxy-2-methyl-3-(all-trans-polyprenyl)benzene-1,4-diol + Prephenate + Acceptor <=> 3-Demethylubiquinol + Phenylpyruvate + CO2 + Reduced acceptor (R13441, EC 1.97.1.15). Catalysed by 2-(all-trans-polyprenyl)phenol 6-hydroxylase (prephenate) UbiU: AXYL_02973; 2-(all-trans-polyprenyl)phenol 6-hydroxylase (prephenate) UbiV: AXYL_02974.
(9) 3-Demethylubiquinol => Ubiquinol. Reaction R12657 (ubiG), as in step 9 of reaction sequence 3.

Reaction sequence 6 (genes listed for only part of it)
(1) GTP => Formamidopyrimidine nucleoside triphosphate. GTP + H2O <=> Formamidopyrimidine nucleoside triphosphate (R00428, EC 3.5.4.16). Catalysed by GTP cyclohydrolase IA: folE2 (AXYL_02895); GTP cyclohydrolase IB: folE1 (AXYL_01835).
(2) Formamidopyrimidine nucleoside triphosphate => 2,5-Diaminopyrimidine nucleoside triphosphate. Formamidopyrimidine nucleoside triphosphate + H2O <=> 2,5-Diaminopyrimidine nucleoside triphosphate + Formate (R05046, EC 3.5.4.16). Catalysed by GTP cyclohydrolase IA: folE2; GTP cyclohydrolase IB: folE1.
(3) 2,5-Diaminopyrimidine nucleoside triphosphate <=> 2,5-Diamino-6-(5'-triphosphoryl-3',4'-trihydroxy-2'-oxopentyl)-amino-4-oxopyrimidine (R05048, EC 3.5.4.16). Catalysed by GTP cyclohydrolase IA: folE2; GTP cyclohydrolase IB: folE1.
(4) 2,5-Diamino-6-(5'-triphosphoryl-3',4'-trihydroxy-2'-oxopentyl)-amino-4-oxopyrimidine => 7,8-Dihydroneopterin 3'-triphosphate. 7,8-Dihydroneopterin 3'-triphosphate + H2O <=> 2,5-Diamino-6-(5'-triphosphoryl-3',4'-trihydroxy-2'-oxopentyl)-amino-4-oxopyrimidine (R04639, EC 3.5.4.16). Catalysed by GTP cyclohydrolase IA: folE2; GTP cyclohydrolase IB: folE1.
(5) 7,8-Dihydroneopterin 3'-triphosphate => Dihydroneopterin phosphate. Reaction R04638. No gene is listed for this step.
(6) Dihydroneopterin phosphate => 7,8-Dihydroneopterin. Reaction R04621. No gene is listed for this step.
* Alternative to steps 5-6: 7,8-Dihydroneopterin 3'-triphosphate => 7,8-Dihydroneopterin. 7,8-Dihydroneopterin 3'-triphosphate + 3 H2O <=> 7,8-Dihydroneopterin + 3 Orthophosphate (R04620, EC 3.1.3.1). Catalysed by alkaline phosphatase D: AXYL_03906.
(7) 7,8-Dihydroneopterin => 6-(Hydroxymethyl)-7,8-dihydropterin. 7,8-Dihydroneopterin <=> Glycolaldehyde + 6-(Hydroxymethyl)-7,8-dihydropterin (R03504, EC 4.1.2.25). Catalysed by 7,8-dihydroneopterin aldolase/epimerase/oxygenase: folB (AXYL_00349).
(8) 6-(Hydroxymethyl)-7,8-dihydropterin => 6-Hydroxymethyl-7,8-dihydropterin diphosphate. ATP + 6-(Hydroxymethyl)-7,8-dihydropterin <=> AMP + 6-Hydroxymethyl-7,8-dihydropterin diphosphate (R03503, EC 2.7.6.3). Catalysed by 2-amino-4-hydroxy-6-hydroxymethyldihydropteridine diphosphokinase: folK (AXYL_00903).
(9) From the product of step 7: 6-(Hydroxymethyl)-7,8-dihydropterin => Dihydropteroate. 6-(Hydroxymethyl)-7,8-dihydropterin + 4-Aminobenzoate <=> Dihydropteroate + H2O (R03066, EC 2.5.1.15). Catalysed by dihydropteroate synthase: folP (AXYL_04978).
(10) From the product of step 8: 6-Hydroxymethyl-7,8-dihydropterin diphosphate => Dihydropteroate. 6-Hydroxymethyl-7,8-dihydropterin diphosphate + 4-Aminobenzoate <=> Diphosphate + Dihydropteroate (R03067, EC 2.5.1.15). Catalysed by dihydropteroate synthase: folP.
(11) Dihydropteroate => Dihydrofolate. ATP + Dihydropteroate + L-Glutamate <=> ADP + Orthophosphate + Dihydrofolate (R02237, EC 6.3.2.12, 6.3.2.17). Catalysed by dihydrofolate synthase / folylpolyglutamate synthase: folC (AXYL_02792).
(12) Dihydrofolate <=> Tetrahydrofolate. Tetrahydrofolate + NAD+ <=> Dihydrofolate + NADH + H+ (R00936, EC 1.5.1.3). Catalysed by dihydrofolate reductase: folA (AXYL_05622). Alternatively: Tetrahydrofolate + NADP+ <=> Dihydrofolate + NADPH + H+ (R00939, EC 1.5.1.3). Catalysed by dihydrofolate reductase: folA.

Reaction sequence 7
(1) L-Aspartate => Iminoaspartate. L-Aspartate + Oxygen <=> Iminoaspartate + Hydrogen peroxide (R00481, EC 1.4.3.16). Catalysed by L-aspartate oxidase: nadB (AXYL_04314). Alternatively: L-Aspartate + NAD+ <=> Iminoaspartate + NADH + H+ (R07410, EC 1.4.1.21). Catalysed by aspartate dehydrogenase: AXYL_04286. Alternatively: L-Aspartate + NADP+ <=> Iminoaspartate + NADPH + H+ (R07407, EC 1.4.1.21). Catalysed by aspartate dehydrogenase: AXYL_04286.
(2) Iminoaspartate => Quinolinate. Quinolinate + 2 H2O + Orthophosphate <=> Iminoaspartate + Glycerone phosphate (R04292, EC 2.5.1.72). Catalysed by quinolinate synthase: nadA (AXYL_04315).
(3) Quinolinate => Nicotinate D-ribonucleotide. Nicotinate D-ribonucleotide + Diphosphate + CO2 <=> Quinolinate + 5-Phospho-alpha-D-ribose 1-diphosphate (R03348, EC 2.4.2.19). Catalysed by nicotinate-nucleotide pyrophosphorylase (carboxylating): nadC (AXYL_00688).
(4) Nicotinate D-ribonucleotide => Deamino-NAD+. ATP + Nicotinate D-ribonucleotide <=> Diphosphate + Deamino-NAD+ (R03005, EC 2.7.7.18). Catalysed by nicotinate-nucleotide adenylyltransferase: nadD (AXYL_02107).
(5) Deamino-NAD+ => NAD+. ATP + Deamino-NAD+ + L-Glutamine + H2O <=> AMP + Diphosphate + NAD+ + L-Glutamate (R00257, EC 6.3.5.1). Catalysed by NAD+ synthase (glutamine-hydrolysing): nadE (AXYL_02656).

Reaction sequence 8
(1) UMP <=> UDP. ATP + UMP <=> ADP + UDP (R00158, EC 2.7.4.22). Catalysed by uridylate kinase: pyrH (AXYL_02803).
(2) UDP <=> UTP. ATP + UDP <=> ADP + UTP (R00156, EC 2.7.4.6). Catalysed by nucleoside-diphosphate kinase: ndk (AXYL_02170).
(3) UTP => CTP. ATP + UTP + Ammonia <=> ADP + Orthophosphate + CTP (R00571, EC 6.3.4.2). Catalysed by CTP synthase: pyrG (AXYL_01608). Alternatively: ATP + UTP + L-Glutamine + H2O <=> ADP + Orthophosphate + CTP + L-Glutamate (R00573, EC 6.3.4.2). Catalysed by CTP synthase: pyrG.
(4) CTP <=> CDP. ATP + CDP <=> ADP + CTP (R00570, EC 2.7.4.6). Catalysed by nucleoside-diphosphate kinase: ndk.

Reaction sequence 9
(1) L-Valine <=> 3-Methyl-2-oxobutanoic acid. L-Valine + 2-Oxoglutarate <=> 3-Methyl-2-oxobutanoic acid + L-Glutamate (R01214, EC 2.6.1.42). Catalysed by branched-chain amino acid aminotransferase: ilvE (AXYL_01012), AXYL_01507.
(2) 3-Methyl-2-oxobutanoic acid => 2-Dehydropantoate. 5,10-Methylenetetrahydrofolate + 3-Methyl-2-oxobutanoic acid + H2O <=> Tetrahydrofolate + 2-Dehydropantoate (R01226, EC 2.1.2.11). Catalysed by 3-methyl-2-oxobutanoate hydroxymethyltransferase: panB (AXYL_00276).
(3) 2-Dehydropantoate => (R)-Pantoate. (R)-Pantoate + NADP+ <=> 2-Dehydropantoate + NADPH + H+ (R02472, EC 1.1.1.169). Catalysed by 2-dehydropantoate 2-reductase: panE1 (AXYL_00049), panE2 (AXYL_05755).
(4) New starting compound: L-Aspartate => beta-Alanine. L-Aspartate <=> beta-Alanine + CO2 (R00489, EC 4.1.1.11). Catalysed by aspartate 1-decarboxylase: panD (AXYL_02151).
(5) (R)-Pantoate + beta-Alanine => Pantothenate. ATP + (R)-Pantoate + beta-Alanine <=> AMP + Diphosphate + Pantothenate (R02473, EC 6.3.2.1). Catalysed by pantoate--beta-alanine ligase: panC (AXYL_00548).

Reaction sequence 10
(1) Pantothenate => D-4'-Phosphopantothenate. ATP + Pantothenate <=> ADP + D-4'-Phosphopantothenate (R03018, EC 2.7.1.33). Catalysed by type III pantothenate kinase: baf (AXYL_06278).
(2) D-4'-Phosphopantothenate => (R)-4'-Phosphopantothenoyl-L-cysteine. CTP + D-4'-Phosphopantothenate + L-Cysteine <=> CMP + Diphosphate + (R)-4'-Phosphopantothenoyl-L-cysteine (R04231, EC 6.3.2.5). Catalysed by phosphopantothenoylcysteine decarboxylase / phosphopantothenate---cysteine ligase: coaBC (AXYL_04084).
(3) (R)-4'-Phosphopantothenoyl-L-cysteine => Pantetheine 4'-phosphate. (R)-4'-Phosphopantothenoyl-L-cysteine <=> Pantetheine 4'-phosphate + CO2 (R03269, EC 4.1.1.36). Catalysed by phosphopantothenoylcysteine decarboxylase / phosphopantothenate---cysteine ligase: coaBC.
(4) Pantetheine 4'-phosphate => Dephospho-CoA. ATP + Pantetheine 4'-phosphate <=> Diphosphate + Dephospho-CoA (R03035, EC 2.7.7.3). Catalysed by pantetheine-phosphate adenylyltransferase: coaD (AXYL_05574).
(5) Dephospho-CoA => CoA. ATP + Dephospho-CoA <=> ADP + CoA (R00130, EC 2.7.1.24). Catalysed by dephospho-CoA kinase: coaE (AXYL_00552).

Reaction sequence 11
(1) Pimeloyl-[acyl-carrier protein] => 8-Amino-7-oxononanoate. Pimeloyl-[acyl-carrier protein] + L-Alanine <=> 8-Amino-7-oxononanoate + Acyl-carrier protein + CO2 (R10124, EC 2.3.1.47). Catalysed by 8-amino-7-oxononanoate synthase: bioF (AXYL_04367).
(2) New starting compound: Pimeloyl-CoA => 8-Amino-7-oxononanoate. Pimeloyl-CoA + L-Alanine <=> 8-Amino-7-oxononanoate + CoA + CO2 (R03210, EC 2.3.1.47). Catalysed by 8-amino-7-oxononanoate synthase: bioF.
(3) 8-Amino-7-oxononanoate => 7,8-Diaminononanoate. S-Adenosyl-L-methionine + 8-Amino-7-oxononanoate <=> S-Adenosyl-4-methylthio-2-oxobutanoate + 7,8-Diaminononanoate (R03231, EC 2.6.1.62). Catalysed by adenosylmethionine---8-amino-7-oxononanoate aminotransferase: bioA (AXYL_04366).
(4) 7,8-Diaminononanoate => Dethiobiotin. ATP + 7,8-Diaminononanoate + CO2 <=> ADP + Orthophosphate + Dethiobiotin (R03182, EC 6.3.3.3). Catalysed by dethiobiotin synthetase: bioD.
(5) Dethiobiotin => Biotin. Dethiobiotin + Sulfur donor + 2 S-Adenosyl-L-methionine + 2 e- + 2 H+ <=> Biotin + 2 L-Methionine + 2 5'-Deoxyadenosine (R01078, EC 2.8.1.6). Catalysed by biotin synthase: bioB (AXYL_05174).

Reaction sequence 12
(1) GTP => (8S)-3',8-Cyclo-7,8-dihydroguanosine 5'-triphosphate. GTP + S-Adenosyl-L-methionine + Reduced acceptor <=> (8S)-3',8-Cyclo-7,8-dihydroguanosine 5'-triphosphate + 5'-Deoxyadenosine + L-Methionine + Acceptor (R09394, EC 4.1.99.22). Catalysed by GTP 3',8-cyclase: moaA1 (AXYL_02963), moaA2 (AXYL_05187).
(2) (8S)-3',8-Cyclo-7,8-dihydroguanosine 5'-triphosphate => Precursor Z. (8S)-3',8-Cyclo-7,8-dihydroguanosine 5'-triphosphate + H2O <=> Precursor Z + Diphosphate (R11372, EC 4.6.1.17). Catalysed by cyclic pyranopterin monophosphate synthase: moaC (AXYL_05181).
(3) Precursor Z => Molybdopterin. Precursor Z + 2 Thiocarboxy-[sulfur-carrier protein] <=> Molybdopterin + 2 Sulfur-carrier protein (R09395, EC 2.8.1.12). Catalysed by molybdopterin synthase catalytic subunit: moaE (AXYL_05183).
(4) Molybdopterin => Adenylated molybdopterin. ATP + Molybdopterin <=> Diphosphate + Adenylated molybdopterin (R09726, EC 2.7.7.75). Catalysed by molybdopterin adenylyltransferase: moaB (AXYL_05184); molybdopterin adenylyltransferase: mog (AXYL_05097).

The pathway described above: Biosynthesis of cofactors - Achromobacter xylosoxidans A8
KEGG pathway axy01240
Class: Pathway map
